One subsystem of GCA_025147485.1 (dienerlab/2026_strain_course), a genome-scale metabolic model of an organism or community that the file does not name: 5 reactions and 3 genes.

1. glutamine racemase, EC 5.1.1.10, 5.1.1.1
   L-Glutamine <=> D-Glutamine  (cytosol)
   Genes: CP102263_1_1567 or CP102263_1_1627 or CP102263_1_2575

2. serine racemase, EC 5.1.1.10, 5.1.1.1
   L-Serine <=> D-Serine  (cytosol)
   Genes: CP102263_1_1567 or CP102263_1_1627 or CP102263_1_2575

3. ornithine racemase, EC 5.1.1.10, 5.1.1.1
   Ornithine <=> D-Ornithine  (cytosol)
   Genes: CP102263_1_1567 or CP102263_1_1627 or CP102263_1_2575

4. 2-Amino-3-mercaptopropionic acid racemase, EC 5.1.1.10, 5.1.1.1
   L-Cysteine <=> D-Cysteine  (cytosol)
   Genes: CP102263_1_1567 or CP102263_1_1627 or CP102263_1_2575

5. amino-acid racemase, EC 5.1.1.10, 5.1.1.1
   L-Amino acid <=> D-Amino acid  (cytosol)
   Genes: CP102263_1_1567 or CP102263_1_1627 or CP102263_1_2575

Subsystem: vancomycin resistance II